One subsystem of EMBL GEMs Caulobacter crescentus CB15, a genome-scale metabolic model of Caulobacter crescentus CB15: 3 reactions and 3 genes.
The model file names no subsystems; reactions are grouped by the subsystem or pathway that their identifiers have in BiGG, VMH, KEGG or MetaCyc, so a group may be only a fragment of its pathway.

reaction | equation | compartment | EC | gene rule | PMID
Acetoin dehydrogenase | NAD+ + R Acetoin -> H+ + NADH + Diacetyl | cytosol | 1.1.1.303 | NP_420616.1 | -
Acetoin dehydrogenase | NADP+ + R Acetoin -> H+ + NADPH + Diacetyl | cytosol | - | NP_420616.1 | -
HCO3 equilibration reaction | CO2 + H2O <-> H+ + Bicarbonate | cytosol | 4.2.1.1 | NP_422363.1 or NP_422366.1 (can also be spontaneous) | -

Subsystem: Butanoate metabolism